AGORA2 Campylobacter jejuni subsp jejuni 1798: Fructose and mannose metabolism
Organism: Campylobacter jejuni subsp jejuni 1798
6 reactions and 9 genes.

reaction | equation | compartment | EC | gene rule | PMID
D-Fructose 1-Phosphate D-Glyceraldehyde-3-Phosphate-Lyase | D-Fructose 1-phosphate ⇌ Dihydroxyacetone phosphate + D-Glyceraldehyde | cytosol | 4.1.2.13 | CJE75_RS04990 | -
GDP-D-Mannose Dehydratase | GDP-alpha-D-mannose(2-) → GDP-4-dehydro-6-deoxy-alpha-D-mannose(2-) + H2O | cytosol | 4.2.1.47 | WP_032602291.1 or CJE75_RS00010 | -
GDP-L-Fucose Synthase | GDP-4-dehydro-6-deoxy-alpha-D-mannose(2-) + H+ + NADPH → GDP-L-fucose(2-) + NADP+ | cytosol | 1.1.1.271 | CJE75_RS00015 | -
Phosphomannomutase | D-Mannose 1-phosphate ⇌ D-Mannose 6-phosphate | cytosol | 5.4.2.8 | CJE75_RS05680 | -
salicylaldehyde:NAD+ oxidoreductase | H2O + NAD+ + Salicylaldehyde ⇌ 2 H+ + NADH + Salicylic acid, o-Hydroxybenzoic acid | cytosol | - | WP_002894520.1 or CJE75_RS07330 | -
xylose isomerase | D-glucose ⇌ D-Fructose | cytosol | 5.3.1.5 | WP_002855462.1 or CJE75_RS03970 | -

Genes: CJE75_RS04990, CJE75_RS00015, WP_032602291.1, CJE75_RS00010, CJE75_RS05680, WP_002894520.1, CJE75_RS07330, WP_002855462.1, CJE75_RS03970